KERATAN SULFATE SYNTHESIS in an organism or community that the file does not name
Subsystem of Reduced_model_CF_ZeLa_P8_Bio148 (LewisLabUCSD/iCHO3K), a genome-scale metabolic model of an organism or community that the file does not name. It holds 59 reactions and 23 genes.

1. beta-N-acetylglucosaminylglycopeptide beta-1,4-galactosyltransferase, Golgi
   2 udpgalactose + core4 g → 2 H+ + 2 udp c9h11n2o12p2 + keratan sulfate ii biosynthesis, precursor 1  (Golgi apparatus)
   Genes: B4galt5 or B4galt1 or B4galt3 or B4galt2 or B4galt4

2. beta-galactoside alpha-2,3-sialyltransferase
   cmp-n-acetylneuraminate + keratan sulfate ii biosynthesis, precursor 1 → H+ + cmp c9h12n3o8p + keratan sulfate ii boisynthesis, precursor 2  (Golgi apparatus)
   Genes: St3gal4 or LOC100754088 or St3gal2 or LOC113830741

3. N-acetyllactosaminide beta-1,3-N-acetylglucosaminyltransferase, Golgi apparatus
   udp-n-acetyl-d-glucosamine + keratan sulfate ii boisynthesis, precursor 2 → H+ + udp c9h11n2o12p2 + keratan sulfate ii biosynthesis, precursor 3  (Golgi apparatus)
   Genes: B3gnt2 or B3gnt4 or B4gat1 or B3gnt7 or B3gntl1 or B3gnt3 or B3gnt8 or B3gnt9

4. beta-N-acetylglucosaminylglycopeptide beta-1,4-galactosyltransferase, Golgi
   udpgalactose + keratan sulfate ii biosynthesis, precursor 3 → H+ + udp c9h11n2o12p2 + keratan sulfate ii biosynthesis, precursor 4  (Golgi apparatus)
   Genes: B4galt5 or B4galt1 or B4galt3 or B4galt2 or B4galt4

5. N-acetyllactosaminide beta-1,3-N-acetylglucosaminyltransferase, Golgi apparatus
   udp-n-acetyl-d-glucosamine + keratan sulfate ii biosynthesis, precursor 4 → H+ + udp c9h11n2o12p2 + keratan sulfate ii biosynthesis, precursor 5  (Golgi apparatus)
   Genes: B3gnt2 or B3gnt4 or B4gat1 or B3gnt7 or B3gntl1 or B3gnt3 or B3gnt8 or B3gnt9

6. galactose/N-acetylglucosamine 6-O-sulfotransferase, Golgi apparatus
   keratan sulfate ii biosynthesis, precursor 5 + 3'-phosphoadenosine 5'-phosphosulfate; (2r,3s,4r,5r)-5-(6-amino-9h-purin-9-yl)-4-hydroxy-2-({[(sulfonatooxy)phosphinato]oxy}methyl)oxolan-3-yl phosphate → H+ + keratan sulfate ii biosynthesis, precursor 6 + adenosine 3',5'-bismonophosphate  (Golgi apparatus)
   Genes: Chst2 or Chst4 or Chst6

7. beta-N-acetylglucosaminylglycopeptide beta-1,4-galactosyltransferase, Golgi
   udpgalactose + keratan sulfate ii biosynthesis, precursor 6 → H+ + udp c9h11n2o12p2 + keratan sulfate ii biosynthesis, precursor 7  (Golgi apparatus)
   Genes: B4galt5 or B4galt1 or B4galt3 or B4galt2 or B4galt4

8. N-acetyllactosaminide beta-1,3-N-acetylglucosaminyltransferase, Golgi apparatus
   udp-n-acetyl-d-glucosamine + keratan sulfate ii biosynthesis, precursor 7 → H+ + udp c9h11n2o12p2 + keratan sulfate ii biosynthesis, precursor 8  (Golgi apparatus)
   Genes: B3gnt2 or B3gnt4 or B4gat1 or B3gnt7 or B3gntl1 or B3gnt3 or B3gnt8 or B3gnt9

9. galactose/N-acetylglucosamine 6-O-sulfotransferase, Golgi apparatus
   keratan sulfate ii biosynthesis, precursor 8 + 3'-phosphoadenosine 5'-phosphosulfate; (2r,3s,4r,5r)-5-(6-amino-9h-purin-9-yl)-4-hydroxy-2-({[(sulfonatooxy)phosphinato]oxy}methyl)oxolan-3-yl phosphate → H+ + keratan sulfate ii biosynthesis, precursor 9 + adenosine 3',5'-bismonophosphate  (Golgi apparatus)
   Genes: Chst2 or Chst4 or Chst6

10. beta-N-acetylglucosaminylglycopeptide beta-1,4-galactosyltransferase, Golgi
   udpgalactose + keratan sulfate ii biosynthesis, precursor 9 → H+ + udp c9h11n2o12p2 + keratan sulfate ii biosynthesis, precursor 10  (Golgi apparatus)
   Genes: B4galt5 or B4galt1 or B4galt3 or B4galt2 or B4galt4

11. galactose/N-acetylglucosamine 6-O-sulfotransferase, Golgi apparatus
   keratan sulfate ii biosynthesis, precursor 10 + 3'-phosphoadenosine 5'-phosphosulfate; (2r,3s,4r,5r)-5-(6-amino-9h-purin-9-yl)-4-hydroxy-2-({[(sulfonatooxy)phosphinato]oxy}methyl)oxolan-3-yl phosphate → H+ + adenosine 3',5'-bismonophosphate + keratan sulfate ii (core 4-linked)  (Golgi apparatus)
   Genes: Chst1 or Chst3

12. beta-galactoside alpha-2,3-sialyltransferase (core 2)
   cmp-n-acetylneuraminate + core2 g → H+ + cmp c9h12n3o8p + keratan sulfate ii biosynthesis, precursor 1  (Golgi apparatus)
   Genes: St3gal4 or LOC100754088 or St3gal2 or LOC113830741

13. beta-N-acetylglucosaminylglycopeptide beta-1,4-galactosyltransferase, Golgi
   udpgalactose + keratan sulfate ii biosynthesis, precursor 1 → H+ + udp c9h11n2o12p2 + keratan sulfate ii biosynthesis, precursor 2  (Golgi apparatus)
   Genes: B4galt5 or B4galt1 or B4galt3 or B4galt2 or B4galt4

14. N-acetyllactosaminide beta-1,3-N-acetylglucosaminyltransferase, Golgi apparatus
   udp-n-acetyl-d-glucosamine + keratan sulfate ii biosynthesis, precursor 2 → H+ + udp c9h11n2o12p2 + keratan sulfate ii biosynthesis, precursor 3  (Golgi apparatus)
   Genes: B3gnt2 or B3gnt4 or B4gat1 or B3gnt7 or B3gntl1 or B3gnt3 or B3gnt8 or B3gnt9

15. beta-N-acetylglucosaminylglycopeptide beta-1,4-galactosyltransferase, Golgi
   udpgalactose + keratan sulfate ii biosynthesis, precursor 3 → H+ + udp c9h11n2o12p2 + keratan sulfate ii biosynthesis, precursor 4  (Golgi apparatus)
   Genes: B4galt5 or B4galt1 or B4galt3 or B4galt2 or B4galt4

16. N-acetyllactosaminide beta-1,3-N-acetylglucosaminyltransferase, Golgi apparatus
   udp-n-acetyl-d-glucosamine + keratan sulfate ii biosynthesis, precursor 4 → H+ + udp c9h11n2o12p2 + keratan sulfate ii biosynthesis, precursor 5  (Golgi apparatus)
   Genes: B3gnt2 or B3gnt4 or B4gat1 or B3gnt7 or B3gntl1 or B3gnt3 or B3gnt8 or B3gnt9

17. galactose/N-acetylglucosamine 6-O-sulfotransferase, Golgi apparatus
   keratan sulfate ii biosynthesis, precursor 5 + 3'-phosphoadenosine 5'-phosphosulfate; (2r,3s,4r,5r)-5-(6-amino-9h-purin-9-yl)-4-hydroxy-2-({[(sulfonatooxy)phosphinato]oxy}methyl)oxolan-3-yl phosphate → H+ + keratan sulfate ii biosynthesis, precursor 6 + adenosine 3',5'-bismonophosphate  (Golgi apparatus)
   Genes: Chst2 or Chst4 or Chst6

18. beta-N-acetylglucosaminylglycopeptide beta-1,4-galactosyltransferase, Golgi
   udpgalactose + keratan sulfate ii biosynthesis, precursor 6 → H+ + udp c9h11n2o12p2 + keratan sulfate ii biosynthesis, precursor 7  (Golgi apparatus)
   Genes: B4galt5 or B4galt1 or B4galt3 or B4galt2 or B4galt4

19. N-acetyllactosaminide beta-1,3-N-acetylglucosaminyltransferase, Golgi apparatus
   udp-n-acetyl-d-glucosamine + keratan sulfate ii biosynthesis, precursor 7 → H+ + udp c9h11n2o12p2 + keratan sulfate ii biosynthesis, precursor 8  (Golgi apparatus)
   Genes: B3gnt2 or B3gnt4 or B4gat1 or B3gnt7 or B3gntl1 or B3gnt3 or B3gnt8 or B3gnt9

20. galactose/N-acetylglucosamine 6-O-sulfotransferase, Golgi apparatus
   keratan sulfate ii biosynthesis, precursor 8 + 3'-phosphoadenosine 5'-phosphosulfate; (2r,3s,4r,5r)-5-(6-amino-9h-purin-9-yl)-4-hydroxy-2-({[(sulfonatooxy)phosphinato]oxy}methyl)oxolan-3-yl phosphate → H+ + keratan sulfate ii biosynthesis, precursor 9 + adenosine 3',5'-bismonophosphate  (Golgi apparatus)
   Genes: Chst2 or Chst4 or Chst6

21. beta-N-acetylglucosaminylglycopeptide beta-1,4-galactosyltransferase, Golgi
   udpgalactose + keratan sulfate ii biosynthesis, precursor 9 → H+ + udp c9h11n2o12p2 + keratan sulfate ii biosynthesis, precursor 10  (Golgi apparatus)
   Genes: B4galt5 or B4galt1 or B4galt3 or B4galt2 or B4galt4

22. galactose/N-acetylglucosamine 6-O-sulfotransferase, Golgi apparatus
   keratan sulfate ii biosynthesis, precursor 10 + 3'-phosphoadenosine 5'-phosphosulfate; (2r,3s,4r,5r)-5-(6-amino-9h-purin-9-yl)-4-hydroxy-2-({[(sulfonatooxy)phosphinato]oxy}methyl)oxolan-3-yl phosphate → H+ + adenosine 3',5'-bismonophosphate + keratan sulfate ii (core 2-linked)  (Golgi apparatus)
   Genes: Chst1 or Chst3

23. beta-galactoside alpha-2,3-sialyltransferase (complex N-glycan)
   cmp-n-acetylneuraminate + {[galactosyl-(1,4)-n-acetyl-glucosaminyl-(1,2)-mannosyl-(1,3)-],[n-acetyl-glucosaminyl-(1,2)-mannosyl-(1,6)-]mannosyl-(1,4)-n-acetyl-glucosaminyl-(1,4)-[fucosyl-(1,6)]-n-acetyl-glucosaminyl}asparagine → H+ + cmp c9h12n3o8p + keratan sulfate i biosynthesis, precursor 1  (Golgi apparatus)
   Genes: St3gal3

24. N-acetyllactosaminide beta-1,3-N-acetylglucosaminyltransferase, Golgi apparatus
   udp-n-acetyl-d-glucosamine + keratan sulfate i biosynthesis, precursor 1 → H+ + udp c9h11n2o12p2 + keratan sulfate i biosynthesis, precursor 2  (Golgi apparatus)
   Genes: B3gnt2 or B3gnt4 or B4gat1 or B3gnt7 or B3gntl1 or B3gnt3 or B3gnt8 or B3gnt9

25. beta-N-acetylglucosaminylglycopeptide beta-1,4-galactosyltransferase, Golgi
   udpgalactose + keratan sulfate i biosynthesis, precursor 2 → H+ + udp c9h11n2o12p2 + keratan sulfate i biosynthesis, precursor 3  (Golgi apparatus)
   Genes: B4galt5 or B4galt1 or B4galt3 or B4galt2 or B4galt4

26. N-acetyllactosaminide beta-1,3-N-acetylglucosaminyltransferase, Golgi apparatus
   udp-n-acetyl-d-glucosamine + keratan sulfate i biosynthesis, precursor 3 → H+ + udp c9h11n2o12p2 + keratan sulfate i biosynthesis, precursor 4  (Golgi apparatus)
   Genes: B3gnt2 or B3gnt4 or B4gat1 or B3gnt7 or B3gntl1 or B3gnt3 or B3gnt8 or B3gnt9

27. galactose/N-acetylglucosamine 6-O-sulfotransferase, Golgi apparatus
   keratan sulfate i biosynthesis, precursor 4 + 3'-phosphoadenosine 5'-phosphosulfate; (2r,3s,4r,5r)-5-(6-amino-9h-purin-9-yl)-4-hydroxy-2-({[(sulfonatooxy)phosphinato]oxy}methyl)oxolan-3-yl phosphate → H+ + keratan sulfate i biosynthesis, precursor 5 + adenosine 3',5'-bismonophosphate  (Golgi apparatus)
   Genes: Chst2 or Chst4 or Chst6

28. beta-N-acetylglucosaminylglycopeptide beta-1,4-galactosyltransferase, Golgi
   udpgalactose + keratan sulfate i biosynthesis, precursor 5 → H+ + udp c9h11n2o12p2 + keratan sulfate i biosynthesis, precursor 6  (Golgi apparatus)
   Genes: B4galt5 or B4galt1 or B4galt3 or B4galt2 or B4galt4

29. N-acetyllactosaminide beta-1,3-N-acetylglucosaminyltransferase, Golgi apparatus
   udp-n-acetyl-d-glucosamine + keratan sulfate i biosynthesis, precursor 6 → H+ + udp c9h11n2o12p2 + keratan sulfate i biosynthesis, precursor 7  (Golgi apparatus)
   Genes: B3gnt2 or B3gnt4 or B4gat1 or B3gnt7 or B3gntl1 or B3gnt3 or B3gnt8 or B3gnt9

30. galactose/N-acetylglucosamine 6-O-sulfotransferase, Golgi apparatus
   keratan sulfate i biosynthesis, precursor 7 + 3'-phosphoadenosine 5'-phosphosulfate; (2r,3s,4r,5r)-5-(6-amino-9h-purin-9-yl)-4-hydroxy-2-({[(sulfonatooxy)phosphinato]oxy}methyl)oxolan-3-yl phosphate → H+ + keratan sulfate i biosynthesis, precursor 8 + adenosine 3',5'-bismonophosphate  (Golgi apparatus)
   Genes: Chst2 or Chst4 or Chst6

31. beta-N-acetylglucosaminylglycopeptide beta-1,4-galactosyltransferase, Golgi
   udpgalactose + keratan sulfate i biosynthesis, precursor 8 → H+ + udp c9h11n2o12p2 + keratan sulfate i biosynthesis, precursor 9  (Golgi apparatus)
   Genes: B4galt5 or B4galt1 or B4galt3 or B4galt2 or B4galt4

32. N-acetyllactosaminide beta-1,3-N-acetylglucosaminyltransferase, Golgi apparatus
   udp-n-acetyl-d-glucosamine + keratan sulfate i biosynthesis, precursor 9 → H+ + udp c9h11n2o12p2 + keratan sulfate i biosynthesis, precursor 10  (Golgi apparatus)
   Genes: B3gnt2 or B3gnt4 or B4gat1 or B3gnt7 or B3gntl1 or B3gnt3 or B3gnt8 or B3gnt9

33. galactose/N-acetylglucosamine 6-O-sulfotransferase, Golgi apparatus
   keratan sulfate i biosynthesis, precursor 10 + 3'-phosphoadenosine 5'-phosphosulfate; (2r,3s,4r,5r)-5-(6-amino-9h-purin-9-yl)-4-hydroxy-2-({[(sulfonatooxy)phosphinato]oxy}methyl)oxolan-3-yl phosphate → H+ + keratan sulfate i biosynthesis, precursor 11 + adenosine 3',5'-bismonophosphate  (Golgi apparatus)
   Genes: Chst2 or Chst4 or Chst6

34. beta-N-acetylglucosaminylglycopeptide beta-1,4-galactosyltransferase, Golgi
   udpgalactose + keratan sulfate i biosynthesis, precursor 11 → H+ + udp c9h11n2o12p2 + keratan sulfate i biosynthesis, precursor 12  (Golgi apparatus)
   Genes: B4galt5 or B4galt1 or B4galt3 or B4galt2 or B4galt4

35. N-acetyllactosaminide beta-1,3-N-acetylglucosaminyltransferase, Golgi apparatus
   udp-n-acetyl-d-glucosamine + keratan sulfate i biosynthesis, precursor 12 → H+ + udp c9h11n2o12p2 + keratan sulfate i biosynthesis, precursor 13  (Golgi apparatus)
   Genes: B3gnt2 or B3gnt4 or B4gat1 or B3gnt7 or B3gntl1 or B3gnt3 or B3gnt8 or B3gnt9

36. galactose/N-acetylglucosamine 6-O-sulfotransferase, Golgi apparatus
   keratan sulfate i biosynthesis, precursor 13 + 3'-phosphoadenosine 5'-phosphosulfate; (2r,3s,4r,5r)-5-(6-amino-9h-purin-9-yl)-4-hydroxy-2-({[(sulfonatooxy)phosphinato]oxy}methyl)oxolan-3-yl phosphate → H+ + keratan sulfate i biosynthesis, precursor 14 + adenosine 3',5'-bismonophosphate  (Golgi apparatus)
   Genes: Chst2 or Chst4 or Chst6

37. beta-N-acetylglucosaminylglycopeptide beta-1,4-galactosyltransferase, Golgi
   udpgalactose + keratan sulfate i biosynthesis, precursor 14 → H+ + udp c9h11n2o12p2 + keratan sulfate i biosynthesis, precursor 15  (Golgi apparatus)
   Genes: B4galt5 or B4galt1 or B4galt3 or B4galt2 or B4galt4

38. N-acetyllactosaminide beta-1,3-N-acetylglucosaminyltransferase, Golgi apparatus
   udp-n-acetyl-d-glucosamine + keratan sulfate i biosynthesis, precursor 15 → H+ + udp c9h11n2o12p2 + keratan sulfate i biosynthesis, precursor 16  (Golgi apparatus)
   Genes: B3gnt2 or B3gnt4 or B4gat1 or B3gnt7 or B3gntl1 or B3gnt3 or B3gnt8 or B3gnt9

39. galactose/N-acetylglucosamine 6-O-sulfotransferase, Golgi apparatus
   keratan sulfate i biosynthesis, precursor 16 + 3'-phosphoadenosine 5'-phosphosulfate; (2r,3s,4r,5r)-5-(6-amino-9h-purin-9-yl)-4-hydroxy-2-({[(sulfonatooxy)phosphinato]oxy}methyl)oxolan-3-yl phosphate → H+ + keratan sulfate i biosynthesis, precursor 17 + adenosine 3',5'-bismonophosphate  (Golgi apparatus)
   Genes: Chst2 or Chst4 or Chst6

40. beta-N-acetylglucosaminylglycopeptide beta-1,4-galactosyltransferase, Golgi
   udpgalactose + keratan sulfate i biosynthesis, precursor 17 → H+ + udp c9h11n2o12p2 + keratan sulfate i biosynthesis, precursor 18  (Golgi apparatus)
   Genes: B4galt5 or B4galt1 or B4galt3 or B4galt2 or B4galt4

41. N-acetyllactosaminide beta-1,3-N-acetylglucosaminyltransferase, Golgi apparatus
   udp-n-acetyl-d-glucosamine + keratan sulfate i biosynthesis, precursor 18 → H+ + udp c9h11n2o12p2 + keratan sulfate i biosynthesis, precursor 19  (Golgi apparatus)
   Genes: B3gnt2 or B3gnt4 or B4gat1 or B3gnt7 or B3gntl1 or B3gnt3 or B3gnt8 or B3gnt9

42. galactose/N-acetylglucosamine 6-O-sulfotransferase, Golgi apparatus
   keratan sulfate i biosynthesis, precursor 19 + 3'-phosphoadenosine 5'-phosphosulfate; (2r,3s,4r,5r)-5-(6-amino-9h-purin-9-yl)-4-hydroxy-2-({[(sulfonatooxy)phosphinato]oxy}methyl)oxolan-3-yl phosphate → H+ + keratan sulfate i biosynthesis, precursor 20 + adenosine 3',5'-bismonophosphate  (Golgi apparatus)
   Genes: Chst2 or Chst4 or Chst6

43. beta-N-acetylglucosaminylglycopeptide beta-1,4-galactosyltransferase, Golgi
   udpgalactose + keratan sulfate i biosynthesis, precursor 20 → H+ + udp c9h11n2o12p2 + keratan sulfate i biosynthesis, precursor 21  (Golgi apparatus)
   Genes: B4galt5 or B4galt1 or B4galt3 or B4galt2 or B4galt4

44. N-acetyllactosaminide beta-1,3-N-acetylglucosaminyltransferase, Golgi apparatus
   udp-n-acetyl-d-glucosamine + keratan sulfate i biosynthesis, precursor 21 → H+ + udp c9h11n2o12p2 + keratan sulfate i biosynthesis, precursor 22  (Golgi apparatus)
   Genes: B3gnt2 or B3gnt4 or B4gat1 or B3gnt7 or B3gntl1 or B3gnt3 or B3gnt8 or B3gnt9

45. galactose/N-acetylglucosamine 6-O-sulfotransferase, Golgi apparatus
   keratan sulfate i biosynthesis, precursor 22 + 3'-phosphoadenosine 5'-phosphosulfate; (2r,3s,4r,5r)-5-(6-amino-9h-purin-9-yl)-4-hydroxy-2-({[(sulfonatooxy)phosphinato]oxy}methyl)oxolan-3-yl phosphate → H+ + keratan sulfate i biosynthesis, precursor 23 + adenosine 3',5'-bismonophosphate  (Golgi apparatus)
   Genes: Chst2 or Chst4 or Chst6

46. beta-N-acetylglucosaminylglycopeptide beta-1,4-galactosyltransferase, Golgi
   udpgalactose + keratan sulfate i biosynthesis, precursor 23 → H+ + udp c9h11n2o12p2 + keratan sulfate i biosynthesis, precursor 24  (Golgi apparatus)
   Genes: B4galt5 or B4galt1 or B4galt3 or B4galt2 or B4galt4

47. N-acetyllactosaminide beta-1,3-N-acetylglucosaminyltransferase, Golgi apparatus
   udp-n-acetyl-d-glucosamine + keratan sulfate i biosynthesis, precursor 24 → H+ + udp c9h11n2o12p2 + keratan sulfate i biosynthesis, precursor 25  (Golgi apparatus)
   Genes: B3gnt2 or B3gnt4 or B4gat1 or B3gnt7 or B3gntl1 or B3gnt3 or B3gnt8 or B3gnt9

48. galactose/N-acetylglucosamine 6-O-sulfotransferase, Golgi apparatus
   keratan sulfate i biosynthesis, precursor 25 + 3'-phosphoadenosine 5'-phosphosulfate; (2r,3s,4r,5r)-5-(6-amino-9h-purin-9-yl)-4-hydroxy-2-({[(sulfonatooxy)phosphinato]oxy}methyl)oxolan-3-yl phosphate → H+ + keratan sulfate i biosynthesis, precursor 26 + adenosine 3',5'-bismonophosphate  (Golgi apparatus)
   Genes: Chst2 or Chst4 or Chst6

49. beta-N-acetylglucosaminylglycopeptide beta-1,4-galactosyltransferase, Golgi
   udpgalactose + keratan sulfate i biosynthesis, precursor 26 → H+ + udp c9h11n2o12p2 + keratan sulfate i biosynthesis, precursor 27  (Golgi apparatus)
   Genes: B4galt5 or B4galt1 or B4galt3 or B4galt2 or B4galt4

50. N-acetyllactosaminide beta-1,3-N-acetylglucosaminyltransferase, Golgi apparatus
   udp-n-acetyl-d-glucosamine + keratan sulfate i biosynthesis, precursor 27 → H+ + udp c9h11n2o12p2 + keratan sulfate i biosynthesis, precursor 28  (Golgi apparatus)
   Genes: B3gnt2 or B3gnt4 or B4gat1 or B3gnt7 or B3gntl1 or B3gnt3 or B3gnt8 or B3gnt9

51. galactose/N-acetylglucosamine 6-O-sulfotransferase, Golgi apparatus
   keratan sulfate i biosynthesis, precursor 28 + 3'-phosphoadenosine 5'-phosphosulfate; (2r,3s,4r,5r)-5-(6-amino-9h-purin-9-yl)-4-hydroxy-2-({[(sulfonatooxy)phosphinato]oxy}methyl)oxolan-3-yl phosphate → H+ + keratan sulfate i biosynthesis, precursor 29 + adenosine 3',5'-bismonophosphate  (Golgi apparatus)
   Genes: Chst2 or Chst4 or Chst6

52. beta-N-acetylglucosaminylglycopeptide beta-1,4-galactosyltransferase, Golgi
   udpgalactose + keratan sulfate i biosynthesis, precursor 29 → H+ + udp c9h11n2o12p2 + keratan sulfate i biosynthesis, precursor 30  (Golgi apparatus)
   Genes: B4galt5 or B4galt1 or B4galt3 or B4galt2 or B4galt4

53. N-acetyllactosaminide beta-1,3-N-acetylglucosaminyltransferase, Golgi apparatus
   udp-n-acetyl-d-glucosamine + keratan sulfate i biosynthesis, precursor 30 → H+ + udp c9h11n2o12p2 + keratan sulfate i biosynthesis, precursor 31  (Golgi apparatus)
   Genes: B3gnt2 or B3gnt4 or B4gat1 or B3gnt7 or B3gntl1 or B3gnt3 or B3gnt8 or B3gnt9

54. galactose/N-acetylglucosamine 6-O-sulfotransferase, Golgi apparatus
   keratan sulfate i biosynthesis, precursor 31 + 3'-phosphoadenosine 5'-phosphosulfate; (2r,3s,4r,5r)-5-(6-amino-9h-purin-9-yl)-4-hydroxy-2-({[(sulfonatooxy)phosphinato]oxy}methyl)oxolan-3-yl phosphate → H+ + keratan sulfate i biosynthesis, precursor 32 + adenosine 3',5'-bismonophosphate  (Golgi apparatus)
   Genes: Chst2 or Chst4 or Chst6

55. beta-N-acetylglucosaminylglycopeptide beta-1,4-galactosyltransferase, Golgi
   udpgalactose + keratan sulfate i biosynthesis, precursor 32 → H+ + udp c9h11n2o12p2 + keratan sulfate i biosynthesis, precursor 33  (Golgi apparatus)
   Genes: B4galt5 or B4galt1 or B4galt3 or B4galt2 or B4galt4

56. N-acetyllactosaminide beta-1,3-N-acetylglucosaminyltransferase, Golgi apparatus
   udp-n-acetyl-d-glucosamine + keratan sulfate i biosynthesis, precursor 33 → H+ + udp c9h11n2o12p2 + keratan sulfate i biosynthesis, precursor 34  (Golgi apparatus)
   Genes: B3gnt2 or B3gnt4 or B4gat1 or B3gnt7 or B3gntl1 or B3gnt3 or B3gnt8 or B3gnt9

57. galactose/N-acetylglucosamine 6-O-sulfotransferase, Golgi apparatus
   keratan sulfate i biosynthesis, precursor 34 + 3'-phosphoadenosine 5'-phosphosulfate; (2r,3s,4r,5r)-5-(6-amino-9h-purin-9-yl)-4-hydroxy-2-({[(sulfonatooxy)phosphinato]oxy}methyl)oxolan-3-yl phosphate → H+ + keratan sulfate i biosynthesis, precursor 35 + adenosine 3',5'-bismonophosphate  (Golgi apparatus)
   Genes: Chst2 or Chst4 or Chst6

58. beta-N-acetylglucosaminylglycopeptide beta-1,4-galactosyltransferase, Golgi
   udpgalactose + keratan sulfate i biosynthesis, precursor 35 → H+ + udp c9h11n2o12p2 + keratan sulfate i biosynthesis, precursor 36  (Golgi apparatus)
   Genes: B4galt5 or B4galt1 or B4galt3 or B4galt2 or B4galt4

59. galactose/N-acetylglucosamine 6-O-sulfotransferase, Golgi apparatus
   keratan sulfate i biosynthesis, precursor 36 + 3'-phosphoadenosine 5'-phosphosulfate; (2r,3s,4r,5r)-5-(6-amino-9h-purin-9-yl)-4-hydroxy-2-({[(sulfonatooxy)phosphinato]oxy}methyl)oxolan-3-yl phosphate → H+ + adenosine 3',5'-bismonophosphate + keratan sulfate i  (Golgi apparatus)
   Genes: Chst1 or Chst3

Genes: B3gnt2, B3gnt4, B4gat1, B3gnt7, B3gntl1, B3gnt3, B3gnt8, B3gnt9, B4galt5, B4galt1, B4galt3, B4galt2, B4galt4, St3gal4, LOC100754088, St3gal2, LOC113830741, St3gal3, Chst2, Chst4, Chst6, Chst1, Chst3